One subsystem of 1263758.3 (emmamglass/PATHGENN), a genome-scale metabolic model of Mycoplasmoides pneumoniae 51494: 48 reactions and 20 genes.
The model file names no subsystems; reactions are grouped by the subsystem or pathway that their identifiers have in BiGG, VMH, KEGG or MetaCyc, so a group may be only a fragment of its pathway.
Identifiers like alus:STSP2_01044 are KEGG genes, often of other species, which seem to stand in for this genome's matching genes.

1. Sulfate Adenylyltransferase, EC 2.7.7.4
   APS + PPi -> Sulfate + ATP  (cytosol)
   Genes: alus:STSP2_01044 or noa:BKM31_10935 or bsym:CIT39_26695 or ppse:BN5_3491

2. Adenylylsulfate Kinase, EC 2.7.1.25
   ATP + APS <-> 3-phosphoadenylylsulfate + ADP + H+  (cytosol)
   Genes: alus:STSP2_01044 or noa:BKM31_10935 or bsym:CIT39_26695 or ppse:BN5_3491

3. Dgmp Phosphotransferase, EC 2.7.4.12, 2.7.4.8
   dGMP + ATP + H+ <-> dGDP + ADP  (cytosol)
   Genes: mpj:MPNE_0278

4. 2'-Deoxyguanosine 5'-diphosphate:oxidized-thioredoxin, EC 1.17.4.1
   GDP + trdrd <-> H2O + dGDP + trdox  (cytosol)
   Genes: mpn:MPN322 or pzi:CWO85_01355 or mpn:MPN324

5. dATP:pyruvate O2-phosphotransferase, EC 2.7.1.40
   Phosphoenolpyruvate + H+ + dGDP <-> Pyruvate + dGTP  (cytosol)
   Genes: mpn:MPN303

6. GTP:pyruvate 2-O-phosphotransferase, EC 2.7.1.40
   Phosphoenolpyruvate + GDP + H+ <-> Pyruvate + GTP  (cytosol)
   Genes: mpn:MPN303

7. dATP:pyruvate 2-O-phosphotransferase, EC 2.7.1.40
   Phosphoenolpyruvate + H+ + dADP <-> Pyruvate + dATP  (cytosol)
   Genes: mpn:MPN303

8. 2'-Deoxyadenosine 5'-diphosphate:oxidized-thioredoxin, EC 1.17.4.1
   ADP + trdrd <-> dADP + H2O + trdox  (cytosol)
   Genes: mpn:MPN322 or pzi:CWO85_01355 or mpn:MPN324

9. Atp:Damp Phosphotransferase, EC 2.7.4.11, 2.7.4.3
   ATP + H+ + dAMP <-> ADP + dADP  (cytosol)
   Genes: mpm:MPNA1850

10. Guanosine-3',5'-bis(diphosphate) 3'-pyrophosphohydrolase, EC 3.1.7.2
   Guanosine 3',5'-bis(diphosphate) + H2O -> PPi + GDP  (cytosol)
   Genes: mpb:C985_0400

11. Gtp Diphosphokinase, EC 2.7.6.5
   GTP + ATP <-> Guanosine 5'-triphosphate,3'-diphosphate + AMP + 2 H+  (cytosol)
   Genes: mpb:C985_0400

12. 3.6.4.9-RXN, EC 3.6.1.15, 3.6.1.3, 3.6.1.5
   H2O + ATP -> ADP + Phosphate + H+  (cytosol)
   Genes: mic:Mic7113_6274

13. Deoxyguanosine:orthophosphate ribosyltransferase, EC 2.4.2.1, 2.4.2.4
   Guanine + deoxyribose-1-phosphate -> Deoxyguanosine + Phosphate  (cytosol)
   Genes: mpn:MPN062

14. Adenylokinase, EC 2.7.4.3
   ATP + AMP + H+ <-> 2 ADP  (cytosol)
   Genes: mpm:MPNA1850

15. ATP:carbamate phosphotransferase, EC 2.7.2.2
   ADP + 2 H+ + Carbamoylphosphate -> ATP + CO2 + NH3  (cytosol)
   Genes: mpn:MPN307

16. APS:ATP adenylyltransferase, EC 2.7.7.53
   ATP + APS -> AppppA + Sulfate + H+  (cytosol)
   Genes: marm:YQ22_15820

17. ADP:ATP adenylyltransferase, EC 2.7.7.53
   ATP + ADP -> Phosphate + H+ + AppppA  (cytosol)
   Genes: marm:YQ22_15820

18. 2',3'-Cyclic GMP 3'-nucleotidohydrolase, EC 3.1.4.16
   2',3'-Cyclic GMP + H2O <-> Gp + H+  (cytosol)
   Genes: upr:UP3_c0081

19. 3'-nucleotidase (GMP), EC 3.1.3.6
   H2O + Gp -> Phosphate + Guanosine  (cytosol)
   Genes: upr:UP3_c0081

20. 5'-AMP nucleotidase, EC 3.1.3.5
   H2O + GMP <-> Phosphate + Guanosine  (cytosol)
   Genes: upr:UP3_c0081

21. 2',3'-Cyclic AMP 3'-nucleotidohydrolase, EC 3.1.4.16
   2',3'-Cyclic AMP + H2O <-> 3'-AMP + H+  (cytosol)
   Genes: upr:UP3_c0081

22. 3'-Adenosine monophosphate phosphohydrolase, EC 3.1.3.6
   H2O + 3'-AMP -> Phosphate + Adenosine  (cytosol)
   Genes: upr:UP3_c0081

23. ADENOSINE-KINASE-RXN, EC 2.7.1.20, 2.7.1.74
   Adenosine + ATP -> AMP + ADP + H+  (cytosol)
   Genes: mpm:MPNA3860

24. Purine Nucleoside Phosphorylase, EC 2.4.2.1
   Phosphate + Adenosine <-> Adenine + Ribose 1-phosphate  (cytosol)
   Genes: mpn:MPN062

25. Deoxyadenosine:orthophosphate ribosyltransferase, EC 2.4.2.1
   Adenine + deoxyribose-1-phosphate -> Phosphate + Deoxyadenosine  (cytosol)
   Genes: mpn:MPN062

26. ATP:deoxyadenosine 5'-phosphotransferase, EC 2.7.1.76
   Deoxyadenosine + ATP <-> dAMP + ADP + H+  (cytosol)
   Genes: mpm:MPNA3860

27. 2'-Deoxyadenosine 5'-monophosphate phosphohydrolase, EC 3.1.3.5
   H2O + dAMP -> Phosphate + Deoxyadenosine  (cytosol)
   Genes: upr:UP3_c0081

28. ADENPRIBOSYLTRAN-RXN, EC 2.4.2.7, 2.4.2.8
   PRPP + Adenine -> PPi + AMP + H+  (cytosol)
   Genes: syf:Synpcc7942_2454 or mpn:MPN395 or mpn:MPN672

29. Inosine:Phosphate Alpha-D-Ribosyltransferase, EC 2.4.2.1, 2.4.2.15
   HYXN + Ribose 1-phosphate -> Inosine + Phosphate  (cytosol)
   Genes: mpn:MPN062

30. 5'-AMP nucleotidase, EC 3.1.3.5, 3.1.3.99
   IMP + H2O <-> Phosphate + Inosine  (cytosol)
   Genes: upr:UP3_c0081

31. Xanthosine:Orthophosphate Ribosyltransferase, EC 2.4.2.-, 2.4.2.1
   XAN + Ribose 1-phosphate -> Xanthosine + Phosphate  (cytosol)
   Genes: mpn:MPN062

32. Purine Nucleoside Phosphorylase, EC 2.4.2.1, 2.4.2.15
   Guanine + Ribose 1-phosphate -> Guanosine + Phosphate  (cytosol)
   Genes: mpn:MPN062

33. 5'-Nucleotidase, EC 3.1.3.5
   H2O + AMP -> Phosphate + Adenosine  (cytosol)
   Genes: upr:UP3_c0081

34. 2'-Deoxyguanosine 5'-monophosphate phosphohydrolase, EC 3.1.3.5
   H2O + dGMP -> Phosphate + Deoxyguanosine  (cytosol)
   Genes: upr:UP3_c0081

35. 5'-Phosphoribosylformylglycinamide:L-Glutamine Amido-Ligase (Adp-Forming), EC 6.3.5.3
   H2O + ATP + L-Glutamine + N-Formyl-GAR -> 5'-Phosphoribosylformylglycinamidine + ADP + Phosphate + L-Glutamate + H+  (cytosol)

36. 2-(Formamido)-N1-(5-Phosphoribosyl)Acetamidine Cyclo-Ligase (Adp-Forming), EC 6.3.3.1
   5'-Phosphoribosylformylglycinamidine + ATP -> ADP + Phosphate + H+ + AIR  (cytosol)

37. Ribose-5-phosphate:ammonia ligase (ADP-forming), EC 6.3.4.7
   ATP + NH3 + alpha-D-Ribose 5-phosphate -> 5-Phosphoribosylamine + ADP + Phosphate + H+  (cytosol)

38. 5-Phospho-D-ribosylamine:glycine ligase (ADP-forming), EC 6.3.4.13
   ATP + Glycine + 5-Phosphoribosylamine -> GAR + ADP + Phosphate + H+  (cytosol)

39. Ribose-5-phosphate:ammonia ligase (ADP-forming), EC 6.3.4.7
   ATP + NH3 + ribose-5-phosphate -> 5-Phosphoribosylamine + ADP + Phosphate + H+  (cytosol)

40. Guanylate Kinase, EC 2.7.4.8
   GMP + ATP + H+ <-> GDP + ADP  (cytosol)
   Genes: mpj:MPNE_0278

41. Deoxyinosine:orthophosphate ribosyltransferase, EC 2.4.2.1, 2.4.2.4
   HYXN + deoxyribose-1-phosphate -> Deoxyinosine + Phosphate  (cytosol)
   Genes: mpn:MPN062

42. Diphosphate 5-Phospho-Alpha-D-Ribosyltransferase, EC 2.4.2.22, 2.4.2.7, 2.4.2.8
   PRPP + Guanine -> PPi + H+ + GMP  (cytosol)
   Genes: syf:Synpcc7942_2454 or mpn:MPN395 or mpn:MPN672

43. 1-(5'-Phosphoribosyl)-5-Amino-4-Imidazolecarboxamide:Pyrophosphate Phosphoribosyltransferase, EC 2.4.2.7
   5-Amino-4-imidazolecarboxyamide + PRPP -> AICAR + PPi + H+  (cytosol)
   Genes: syf:Synpcc7942_2454 or mpn:MPN395

44. Xanthosine 5'-Phosphate Phosphohydrolase, EC 3.1.3.5
   XMP + H2O -> Phosphate + Xanthosine  (cytosol)
   Genes: upr:UP3_c0081

45. Hypoxanthine Phosphoribosyltransferase, EC 2.4.2.8
   PRPP + HYXN -> PPi + H+ + IMP  (cytosol)
   Genes: mpn:MPN672

46. Imp:Diphosphate Phospho-D-Ribosyltransferase, EC 2.4.2.8
   PPi + H+ + IMP -> PRPP + HYXN  (cytosol)

47. Xmp:Pyrophosphate Phosphoribosyltransferase, EC 2.4.2.22, 2.4.2.8
   PRPP + XAN -> PPi + H+ + XMP  (cytosol)
   Genes: mpn:MPN672

48. Inosine-5'-Phosphate:Nadp+ Oxidoreductase (Aminating), EC 1.6.6.8, 1.7.1.7
   NADP + NH3 + IMP -> NADPH + 2 H+ + GMP  (cytosol)

Genes: mpm:MPNA3860, alus:STSP2_01044, noa:BKM31_10935, bsym:CIT39_26695, ppse:BN5_3491, mpj:MPNE_0278, mpb:C985_0400, mic:Mic7113_6274, mpn:MPN062, mpn:MPN322, pzi:CWO85_01355, mpn:MPN324, syf:Synpcc7942_2454, mpn:MPN395, mpn:MPN672, mpn:MPN303, mpm:MPNA1850, mpn:MPN307, marm:YQ22_15820, upr:UP3_c0081

Subsystem: Purine metabolism